SRR9220793.asm1 (Gibbons-Lab/2021_microbiome_course_data): Aromatic Acid Breakdown
Organism: an organism or community that the file does not name
4 reactions and 7 genes.
The model file names no subsystems; reactions are grouped by the subsystem or pathway that their identifiers have in BiGG, VMH, KEGG or MetaCyc, so a group may be only a fragment of its pathway.

- 3 Hydroxyphenylacetic acid C8H8O3 [periplasm] + H+ [periplasm] -> 3 Hydroxyphenylacetic acid C8H8O3 [cytosol] + H+ [cytosol]. HPA permease, encoded by k141_106_42.
- 3 Hydroxyphenylacetic acid C8H8O3 + H+ + NADH + O2 -> 3-4-Dihydroxyphenylacetate + H2O + NAD+ in the cytosol. HPA monooxygenase (EC 1.14.13.3, 1.14.14.9), encoded by k141_206_128.
- 5-Carboxy-2-oxohept-3-enedioate + H+ -> 2-Hydroxyhepta-2-4-dienedioate + CO2 in the cytosol. OPET decarboxylase, encoded by k141_23_11.
- Phenylacetic acid [extracellular space] <-> Phenylacetic acid [periplasm]. Phenylacetic acid transport via outer membrane porin, encoded by k141_106_25 or k141_22_21 or k141_235_1 or k141_240_20.

Genes: k141_106_42, k141_206_128, k141_23_11, k141_106_25, k141_22_21, k141_235_1, k141_240_20